Cardiolipin Biosynthesis CL(16:1(9Z)/16:0/16:1(9Z)/18:2(9Z,11Z)) (SMP0209564)

Organism: Homo sapiens
Category: Metabolic

Summary:
Cardiolipin (CL) is an important component of the inner mitochondrial membrane where it constitutes about 20% of the total lipid composition. It is essential for the optimal function of numerous enzymes that are involved in mitochondrial energy metabolism (Wikipedia). Cardiolipin biosynthesis occurs mainly in the mitochondria, but there also exists an alternative synthesis route for CDP-diacylglycerol that takes place in the endoplasmic reticulum. This second route may supplement this pathway. All membrane-localized enzymes are coloured dark green in the image. First, dihydroxyacetone phosphate (or glycerone phosphate) from glycolysis is used by the cytosolic enzyme glycerol-3-phosphate dehydrogenase [NAD(+)] to synthesize sn-glycerol 3-phosphate. Second, the mitochondrial outer membrane enzyme glycerol-3-phosphate acyltransferase esterifies an acyl-group to the sn-1 position of sn-glycerol 3-phosphate to form 1-acyl-sn-glycerol 3-phosphate (lysophosphatidic acid or LPA). Third, the enzyme 1-acyl-sn-glycerol-3-phosphate acyltransferase converts LPA into phosphatidic acid (PA or 1,2-diacyl-sn-glycerol 3-phosphate) by esterifying an acyl-group to the sn-2 position of the glycerol backbone. PA is then transferred to the inner mitochondrial membrane to continue cardiolipin synthesis. Fourth, magnesium-dependent phosphatidate cytidylyltransferase catalyzes the conversion of PA into CDP-diacylglycerol. Fifth, CDP-diacylglycerol--glycerol-3-phosphate 3-phosphatidyltransferase synthesizes phosphatidylglycerophosphate (PGP). Sixth, phosphatidylglycerophosphatase and protein-tyrosine phosphatase dephosphorylates PGP to form phosphatidylglycerol (PG). Last, cardiolipin synthase catalyzes the synthesis of cardiolipin by transferring a phosphatidyl group from a second CDP-diacylglycerol to PG. It requires a divalent metal cation cofactor.

References:
PMID 16678169, PMID 21173190, PMID 22409430, PMID 16460752, PMID 24549054, PMID 7772607, PMID 14702039, PMID 17974005